AGORA2 Escherichia coli KTE139: Flavonoid, isoflavonoid, and polyphenol metabolism
Organism: Escherichia coli KTE139
23 reactions and 22 genes.

1. S-Adenosyl-L-methionine:zymosterol C-methyltransferase
   S-Adenosyl-L-methionine + zymosterol <-> S-Adenosyl-L-homocysteine + Fecosterol + H+  (cytosol)
   Genes: WP_000816232.1 or WK3_RS08820

2. S-Adenosyl-L-methionine: Cycloartenol Methyltransferase
   S-Adenosyl-L-methionine + Cycloartenol <-> 24-Methylenecycloartanol + S-Adenosyl-L-homocysteine + H+  (cytosol)
   Genes: WK3_RS08820 or WP_000816232.1

3. S-Adenosyl-L-methionine:cytochrome-c-L-lysine N6-methyltransferase
   Protein N6,N6-dimethyl-L-lysine + S-Adenosyl-L-methionine <-> Protein N6,N6,N6-trimethyl-L-lysine + S-Adenosyl-L-homocysteine  (cytosol)
   Genes: WK3_RS11380

4. S-Adenosyl-L-methionine:calmodulin-L-lysine N6-methyltransferase
   S-Adenosyl-L-methionine + Calmodulin L-lysine <-> S-Adenosyl-L-homocysteine + Calmodulin N6-methyl-L-lysine + H+  (cytosol)
   Genes: WK3_RS11380

5. S-adenosyl-L-methionine:16-methoxy-2,3-dihydro-3-hydroxytabersonine N-methyltransferase
   16-Methoxy-2,3-dihydro-3-hydroxytabersonine + S-Adenosyl-L-methionine <-> S-Adenosyl-L-homocysteine + Deacetoxyvindoline + H+  (cytosol)
   Genes: WP_000805472.1 or WK3_RS21460

6. S-Adenosyl-L-methionine:5,7,4-trihydroxyflavone 4-O-methyltransferase
   S-Adenosyl-L-methionine + Apigenin <-> Acacetin + S-Adenosyl-L-homocysteine + H+  (cytosol)
   Genes: WK3_RS14365 or WP_000098896.1

7. hydroxycinnamoyl-CoA:anthocyanidin 3,5-diglucoside 5-O-glucoside-6-O-hydroxycinnamoyltransferase
   Caffeoyl-CoA + Pelargonidin 3,5-di-beta-D-glucoside <-> CoA + H+ + Pelargonidin 3-glucoside 5-caffeoylglucoside  (cytosol)
   Genes: WK3_RS04115

8. hydroxycinnamoyl-CoA:anthocyanidin 3,5-diglucoside 5-O-glucoside-6-O-hydroxycinnamoyltransferase
   Caffeoyl-CoA + Delphinidin 3,5-diglucoside <-> CoA + Delphinidin 3-glucoside 5-caffoyl-glucoside + H+  (cytosol)
   Genes: WK3_RS04115

9. hydroxycinnamoyl-CoA:anthocyanidin 3,5-diglucoside 5-O-glucoside-6-O-hydroxycinnamoyltransferase
   4-coumaroyl-CoA(4-) + Pelargonidin 3,5-di-beta-D-glucoside <-> Pelargonidin 3-O-beta-D-glucoside 5-O-(6-coumaroyl-beta-D-glucoside) + CoA  (cytosol)
   Genes: WK3_RS04115

10. hydroxycinnamoyl-CoA:anthocyanidin 3,5-diglucoside 5-O-glucoside-6-O-hydroxycinnamoyltransferase
   4-coumaroyl-CoA(4-) + Delphinidin 3,5-diglucoside <-> Delphinidin 3-O-beta-D-glucoside 5-O-(6-coumaroyl-beta-D-glucoside) + CoA  (cytosol)
   Genes: WK3_RS04115

11. hydroxycinnamoyl-CoA:anthocyanidin 3,5-diglucoside 5-O-glucoside-6-O-hydroxycinnamoyltransferase
   Caffeoyl-CoA + Cyanin <-> Cyanidin 3-glucoside 5-caffeoylglucoside + CoA + H+  (cytosol)
   Genes: WK3_RS04115

12. hydroxycinnamoyl-CoA:anthocyanidin 3,5-diglucoside 5-O-glucoside-6-O-hydroxycinnamoyltransferase
   4-coumaroyl-CoA(4-) + Cyanin <-> Cyanidin 3-O-beta-D-glucoside 5-O-(6-coumaroyl-beta-D-glucoside) + CoA  (cytosol)
   Genes: WK3_RS04115

13. Kievitone-hydrate hydro-lyase
   Kievitone hydrate <-> H2O + Kievitone  (cytosol)
   Genes: WK3_RS15810

14. 4-Methylumbelliferyl-acetate acylhydrolase
   4-Methylumbelliferyl acetate + H2O <-> Acetate + H+ + Hymecromone  (cytosol)
   Genes: WP_000801794.1 or WK3_RS19900

15. Malonyl-CoA:anthranilate N-malonyltransferase
   anthranilate + Malonyl-CoA <-> CoA + N-Malonylanthranilate  (cytosol)
   Genes: WK3_RS21290 or WP_001186656.1

16. (R)-mandelate:NAD+ 2-oxidoreductase
   NAD+ + (R)-Mandelate <-> Benzoylformate + H+ + NADH  (cytosol)
   Genes: WK3_RS05735 or WP_001289165.1 or WP_000799949.1

17. quercetin:oxygen 2,3-oxidoreductase (decyclizing)
   O2 + Quercetin <-> 2-Protocatechoylphloroglucinolcarboxylate + carbon monoxide  (cytosol)
   Genes: WP_000639815.1

18. (R)-(+)-Citronellal:NAD+ Oxidoreductase
   H2O + NAD+ + (R)-(+)-Citronellal <-> Citronellate + 2 H+ + NADH  (cytosol)
   Genes: WK3_RS05735 or WP_000799949.1 or WP_001289165.1

19. (S)-(-)-Citronellal:NAD+ Oxidoreductase
   H2O + NAD+ + (S)-3,7-Dimethyloct-6-enal <-> Citronellate + 2 H+ + NADH  (cytosol)
   Genes: WK3_RS05735 or WP_000799949.1 or WP_001289165.1

20. thiomorpholine-3-carboxylate:NADP+ 5,6-oxidoreductase
   NADP+ + Thiomorpholine 3-carboxylate <-> 3,4-Dehydrothiomorpholine-3-carboxylate + H+ + NADPH  (cytosol)
   Genes: WP_001179444.1 or WP_001028098.1 or WK3_RS17450

21. thiomorpholine-3-carboxylate:NAD+ 5,6-oxidoreductase
   NAD+ + Thiomorpholine 3-carboxylate <-> 3,4-Dehydrothiomorpholine-3-carboxylate + H+ + NADH  (cytosol)
   Genes: WK3_RS17450 or WP_001028098.1 or WP_001179444.1

22. violaxanthin-neoxanthin isomerase (epoxide-opening)
   Violaxanthin <-> Neoxanthin  (cytosol)
   Genes: WK3_RS22180 or WK3_RS18345

23. violaxanthin-neoxanthin isomerase (epoxide-opening)
   9-cis-Neoxanthin <-> 9-cis-Violaxanthin  (cytosol)
   Genes: WK3_RS18345 or WK3_RS22180

Genes: WP_000816232.1, WK3_RS08820, WK3_RS11380, WK3_RS04115, WK3_RS15810, WP_000801794.1, WK3_RS19900, WK3_RS21290, WP_001186656.1, WP_000805472.1, WK3_RS21460, WK3_RS05735, WP_001289165.1, WP_000799949.1, WP_000639815.1, WK3_RS14365, WP_000098896.1, WP_001179444.1, WP_001028098.1, WK3_RS17450, WK3_RS22180, WK3_RS18345